One subsystem of 1912894.3 (emmamglass/ProbioticsAndWomensHealth), a genome-scale metabolic model of Bacteroides ovatus: 3 reactions and 3 genes.
The model file names no subsystems; reactions are grouped by the subsystem or pathway that their identifiers have in BiGG, VMH, KEGG or MetaCyc, so a group may be only a fragment of its pathway.
Gene identifiers with a prefix, such as pah:Poras_1205, appear to be sequence matches in KEGG and can belong to other species.

- Apoprotein + Octanoyl-ACP ⇌ Protein N6-(octanoyl)lysine + H+ + ACP in the cytosol. octanoyl-[acp]:protein N6-octanoyltransferase (EC 2.3.1.181), encoded by pah:Poras_1205 or boa:Bovatus_00528.
- (R)-Lipoic acid + ATP → PPi + Lipoyl-AMP in the cytosol. ATP:lipoate adenylyltransferase (EC 2.7.7.63), encoded by boa:Bovatus_00155.
- Lipoyl-AMP + Apoprotein ⇌ Protein N6-(lipoyl)lysine + AMP + 2 H+ in the cytosol. rxn07585 (EC 2.7.7.63), encoded by boa:Bovatus_00155.

Subsystem: Lipoic acid metabolism